AGORA2 Streptococcus agalactiae LMG 15085: Pyrimidine synthesis
Organism: Streptococcus agalactiae LMG 15085
22 reactions and 19 genes.

1. Carbamoyl-Phosphate Synthase (Glutamine-Hydrolysing) (CBPS), EC 6.3.5.5
   2 ATP + L-glutamine + Water + Bicarbonate → 2 ADP + Carbamoyl phosphate + L-glutamate + 2 proton + hydrogenphosphate  (cytosol)
   Genes: 1154819.3.1817_1.peg or 1154819.3.1818_4.peg or 1154819.3.816_4.peg or 1154819.3.817_1.peg

2. aspartate carbamoyltransferase (ASPCT), EC 2.1.3.2
   L-aspartate + Carbamoyl phosphate → N-Carbamoyl-L-aspartate + proton + hydrogenphosphate  (cytosol)
   Genes: 1154819.3.1819_5.peg

3. Dihydroorotase (DHORTS), EC 3.5.2.3
   (S)-dihydroorotate + Water ⇌ N-Carbamoyl-L-aspartate + proton  (cytosol)
   Genes: 1154819.3.1820_6.peg

4. CTP Synthase (Glutamine) (CTPS2), EC 6.3.4.2
   ATP + L-glutamine + Water + UTP → ADP + CTP + L-glutamate + 2 proton + hydrogenphosphate  (cytosol)
   Genes: 1154819.3.1937_19.peg

5. Fumarate dependent DHORD (DHORDfum), EC 1.3.98.1
   (S)-dihydroorotate + Fumarate → Orotate + Succinate  (cytosol)
   Genes: 1154819.3.524_9.peg

6. Orotidine-5-phosphate pyrophosphate phosphoribosyltransferase (OROTPT), EC 2.4.2.10
   Orotate + 5-Phospho-alpha-D-ribose 1-diphosphate → Orotidine 5-phosphate + Diphosphate  (cytosol)
   Genes: 1154819.3.1821_13.peg

7. Orotidine-5-Phosphate Decarboxylase (OMPDC), EC 4.1.1.23
   proton + Orotidine 5-phosphate → Carbon dioxide + UMP  (cytosol)
   Genes: 1154819.3.1822_14.peg

8. Uridine Kinase (ATP:Uridine) (URIK1), EC 2.7.1.213, 2.7.1.48
   ATP + Uridine → ADP + proton + UMP  (cytosol)
   Genes: SAG0084_RS119305 or WP_001227819.1

9. cytidine kinase (dCTP:Cytidine) (URIK10), EC 2.7.1.48
   Cytidine + dCTP → CMP + dCDP + proton  (cytosol)
   Genes: SAG0084_RS119305

10. cytidine kinase (dUTP:Cytidine) (URIK11), EC 2.7.1.48
   Cytidine + dUTP → CMP + dUDP + proton  (cytosol)
   Genes: SAG0084_RS119305

11. cytidine kinase (dATP:Cytidine) (URIK12), EC 2.7.1.48
   Cytidine + dATP → CMP + dADP + proton  (cytosol)
   Genes: SAG0084_RS119305

12. cytidine kinase (dGTP:Cytidine) (URIK13), EC 2.7.1.48
   Cytidine + dGTP → CMP + dGDP + proton  (cytosol)
   Genes: SAG0084_RS119305

13. cytidine kinase (dTTP:Cytidine) (URIK14), EC 2.7.1.48
   Cytidine + dTTP → CMP + dTDP + proton  (cytosol)
   Genes: SAG0084_RS119305

14. uridine kinase (GTP:Uridine) (URIK2), EC 2.7.1.48
   GTP + Uridine → GDP + proton + UMP  (cytosol)
   Genes: SAG0084_RS119305 or WP_001227819.1

15. uridine kinase (ITP:Uridine) (URIK3), EC 2.7.1.48
   ITP(3-) + Uridine → proton + IDP(3-) + UMP  (cytosol)
   Genes: SAG0084_RS119305 or WP_001227819.1

16. uridine kinase (UTP:Uridine) (URIK4), EC 2.7.1.48
   Uridine + UTP → proton + UDP + UMP  (cytosol)
   Genes: SAG0084_RS119305

17. uridine kinase (dCTP:Uridine) (URIK5), EC 2.7.1.48
   dCTP + Uridine → dCDP + proton + UMP  (cytosol)
   Genes: SAG0084_RS119305

18. uridine kinase (dUTP:Uridine) (URIK6), EC 2.7.1.48
   dUTP + Uridine → dUDP + proton + UMP  (cytosol)
   Genes: SAG0084_RS119305

19. uridine kinase (dATP:Uridine) (URIK7), EC 2.7.1.48
   dATP + Uridine → dADP + proton + UMP  (cytosol)
   Genes: SAG0084_RS119305

20. uridine kinase (dGTP:Uridine) (URIK8), EC 2.7.1.48
   dGTP + Uridine → dGDP + proton + UMP  (cytosol)
   Genes: SAG0084_RS119305

21. uridine kinase (dTTP:Uridine) (URIK9), EC 2.7.1.48
   dTTP + Uridine → dTDP + proton + UMP  (cytosol)
   Genes: SAG0084_RS119305

22. yUMP synthetase (YUMPS), EC 4.2.1.70
   alpha-D-Ribose 5-phosphate + uracil ⇌ Water + Pseudouridine 5-phosphate  (cytosol)
   Genes: (SAG0084_RS111380 and SAG0084_RS110585) or ((SAG0084_RS119425 or SAG0084_RS117700) and (WP_001222207.1 or SAG0084_RS112660) and unknown genes and SAG0084_RS115970)

Genes: 1154819.3.1819_5.peg, 1154819.3.1817_1.peg, 1154819.3.1818_4.peg, 1154819.3.816_4.peg, 1154819.3.817_1.peg, 1154819.3.1937_19.peg, 1154819.3.524_9.peg, 1154819.3.1820_6.peg, 1154819.3.1822_14.peg, 1154819.3.1821_13.peg, SAG0084_RS119305, WP_001227819.1, SAG0084_RS111380, SAG0084_RS110585, SAG0084_RS119425, SAG0084_RS117700, WP_001222207.1, SAG0084_RS112660, SAG0084_RS115970